Vitamin B6 metabolism in Escherichia coli O104:H4 (strain 2011C-3493)
Subsystem of Path2Models BMID000000142093, a genome-scale metabolic model of Escherichia coli O104:H4 (strain 2011C-3493). It holds 17 reactions and 9 genes.
The model assigns no subsystems; reactions are grouped by the KEGG pathway of their KEGG reaction, so a group may be only a fragment of its pathway. Arrows are two-way because the pipeline did not curate directions.

- H2O + pyridoxamine 5'-phosphate(1-) + dioxygen ⇌ NH4(+) + pyridoxal 5'-phosphate + hydrogen peroxide in the intracellular. Pyridoxamine-5'-phosphate:oxygen oxidoreductase (deaminating) (EC 1.4.3.5), encoded by O3K_12040. KEGG R00277.
- H2O + dioxygen + pyridoxaminium(1+) ⇌ NH4(+) + hydrogen peroxide + pyridoxal in the intracellular. Pyridoxamine:oxygen oxidoreductase (deaminating) (EC 1.4.3.5), encoded by O3K_12040. KEGG R01710.
- H(+) + pyridoxal 5'-phosphate + ADP ⇌ ATP + pyridoxal in the intracellular. ATP:pyridoxal 5'-phosphotransferase (EC 2.7.1.35), encoded by O3K_07310 or O3K_12050. KEGG R00174.
- dioxygen + pyridoxine ⇌ hydrogen peroxide + pyridoxal in the intracellular. Pyridoxine:oxygen oxidoreductase (deaminating) (EC 1.1.3.12, 1.4.3.5), encoded by O3K_12040. KEGG R01711.
- H(+) + pyridoxal + NADPH ⇌ pyridoxine + NADP(+) in the intracellular. Pyridoxine:NADP+ 4-oxidoreductase (EC 1.1.1.65), encoded by O3K_12040. KEGG R01708.
- H(+) + pyridoxine 5'-phosphate(2-) + ADP ⇌ ATP + pyridoxine in the intracellular. ATP:pyridoxine 5'-phosphotransferase (EC 2.7.1.-, 2.7.1.35), encoded by O3K_07310 or O3K_12050. KEGG R01909.
- H2O + pyridoxine 5'-phosphate(2-) ⇌ pyridoxine + phosphate in the intracellular. pyridoxine-5'-phosphate phosphohydrolase (EC 3.1.3.74), encoded by O3K_07310 or O3K_12050. KEGG R01911.
- pyridoxal + phosphate ⇌ pyridoxal 5'-phosphate + H2O in the intracellular. pyridoxal-5'-phosphate phosphohydrolase (EC 3.1.3.74), encoded by O3K_07310 or O3K_12050. KEGG R00173.
- dioxygen + pyridoxine 5'-phosphate(2-) ⇌ pyridoxal 5'-phosphate + hydrogen peroxide in the intracellular. Pyridoxine 5-phosphate:oxygen oxidoreductase (EC 1.4.3.5), encoded by O3K_12040. KEGG R00278.
- H(+) + pyridoxamine 5'-phosphate(1-) + ADP ⇌ ATP + pyridoxaminium(1+) in the intracellular. ATP:pyridoxal 5'-phosphotransferase (EC 2.7.1.35), encoded by O3K_07310 or O3K_12050. KEGG R02493.
- H2O + pyridoxamine 5'-phosphate(1-) ⇌ pyridoxaminium(1+) + phosphate in the intracellular. pyridoxamine-5'-phosphate phosphohydrolase (EC 3.1.3.74), encoded by O3K_07310 or O3K_12050. KEGG R02494.
- H(+) + 2 H2O + pyridoxine 5'-phosphate(2-) + phosphate ⇌ 3-ammonio-2-oxopropyl phosphate(1-) + 1-deoxy-D-xylulose 5-phosphate(2-) in the intracellular. pyridoxine 5'-phosphate synthase (EC 2.6.99.2), encoded by O3K_06590. KEGG R05838.
- H2O + 4-(phosphonooxy)-L-threonine ⇌ 4-hydroxy-L-threonine + phosphate in the intracellular. O-Phospho-4-hydroxy-L-threonine phospho-lyase (adding water) (EC 4.2.3.1), encoded by O3K_21520. KEGG R05086.
- 2 H(+) + NADH(2-) + (2S)-2-amino-3-oxo-4-(phosphonatooxy)butanoate ⇌ 4-(phosphonooxy)-L-threonine + NAD(+) in the intracellular. NAD-dependent threonine 4-phosphate dehydrogenase (EC 1.1.1.262), encoded by O3K_21285. KEGG R05681.
- H(+) + NADH(2-) + (R)-3-hydroxy-2-oxo-4-(phosphonatoooxy)butanoate ⇌ 4-O-phosphonato-D-erythronate(3-) + NAD(+) in the intracellular. 4-phospho-D-erythronate:NAD+ 2-oxidoreductase (EC 1.1.1.290), encoded by O3K_07895. KEGG R04210.
- H2O + D-erythrose 4-phosphate(2-) + NAD(+) ⇌ 2 H(+) + NADH(2-) + 4-O-phosphonato-D-erythronate(3-) in the intracellular. D-erythrose 4-phosphate:NAD+ oxidoreductase (EC 1.2.1.72), encoded by O3K_04835. KEGG R01825.
- 2-oxoglutarate + 4-(phosphonooxy)-L-threonine ⇌ (R)-3-hydroxy-2-oxo-4-(phosphonatoooxy)butanoate + L-glutamate in the intracellular. O-Phospho-4-hydroxy-L-threonine:2-oxoglutarate aminotransferase (EC 2.6.1.52), encoded by O3K_16815. KEGG R05085.